Pyrimidine metabolism in Prevotella sp. CAG:1092
Subsystem of 1262919.0 (lanl/friendlyNets), a genome-scale metabolic model of Prevotella sp. CAG:1092. It holds 52 reactions and 33 genes.
The model file names no subsystems; reactions are grouped by the subsystem or pathway that their identifiers have in BiGG, VMH, KEGG or MetaCyc, so a group may be only a fragment of its pathway.

reaction | equation | compartment | EC | gene rule | PMID
rxn00364_c0: ATP:CMP phosphotransferase | ATP + CMP + H+ ⇌ ADP + CDP | cytosol | 2.7.4.14, 2.7.4.25 | CCZ11540.1 or CCZ13368.1 or CCZ13427.1 | -
rxn01465_c0: (S)-Dihydroorotate amidohydrolase | S-Dihydroorotate + H2O ⇌ N-Carbamoyl-L-aspartate + H+ | cytosol | 3.5.2.3 | CCZ11259.1 | -
rxn02762_c0: 2',3'-Cyclic CMP 3'-nucleotidohydrolase | 2',3'-Cyclic CMP + H2O → 3'-CMP + H+ | cytosol | 3.1.4.16 | CCZ11966.1 | -
rxn00363_c0: Cytidine-5'-monophosphate phosphohydrolase | H2O + CMP → Phosphate + Cytidine | cytosol | 3.1.3.5, 3.1.3.91 | CCZ11966.1 or CCZ12171.1 or CCZ12172.1 or CCZ12342.1 | -
rxn01705_c0: dCTP:cytidine 5'-phosphotransferase | dCTP + Cytidine ⇌ CMP + H+ + dCDP | cytosol | 2.7.1.48 | CCZ11519.1 or CCZ13740.1 | -
rxn01219_c0: ATP:dCMP phosphotransferase | dCMP + ATP + H+ ⇌ dCDP + ADP | cytosol | 2.7.4.14, 2.7.4.25 | CCZ11540.1 or CCZ13368.1 or CCZ13427.1 | -
rxn01674_c0: dCTP:uridine 5'-phosphotransferase | Uridine + dCTP ⇌ H+ + UMP + dCDP | cytosol | 2.7.1.48 | CCZ11519.1 or CCZ13740.1 | -
rxn01129_c0: dATP:uridine 5'-phosphotransferase | dATP + Uridine ⇌ dADP + H+ + UMP | cytosol | 2.7.1.48 | CCZ11519.1 or CCZ13740.1 | -
rxn00708_c0: Uridine 5'-monophosphate phosphohydrolase | H2O + UMP → Phosphate + Uridine | cytosol | 3.1.3.5 | CCZ11966.1 or CCZ12171.1 or CCZ12172.1 or CCZ12342.1 | -
rxn01516_c0: dTTP:uridine 5'-phosphotransferase | Uridine + TTP → H+ + UMP + dTDP | cytosol | 2.7.1.48 | CCZ11519.1 or CCZ13740.1 | -
rxn01370_c0: dGTP:uridine 5'-phosphotransferase | dGTP + Uridine ⇌ H+ + UMP + dGDP | cytosol | 2.7.1.48 | CCZ11519.1 or CCZ13740.1 | -
rxn00119_c0: ATP:UMP phosphotransferase | ATP + H+ + UMP ⇌ ADP + UDP | cytosol | 2.7.4.14, 2.7.4.22, 2.7.4.4 | CCZ11998.1 | -
rxn01679_c0: dUTP:uridine 5'-phosphotransferase | Uridine + dUTP ⇌ H+ + UMP + dUDP | cytosol | 2.7.1.48 | CCZ11519.1 or CCZ13740.1 | -
rxn00715_c0: ITP:uridine 5'-phosphotransferase | ITP + Uridine ⇌ H+ + IDP + UMP | cytosol | 2.7.1.48 | CCZ13740.1 | -
rxn00707_c0: ITP:cytidine 5'-phosphotransferase | ITP + Cytidine ⇌ IDP + CMP + H+ | cytosol | 2.7.1.48 | CCZ13740.1 | -
rxn01706_c0: dUTP:cytidine 5'-phosphotransferase | dUTP + Cytidine ⇌ dUDP + CMP + H+ | cytosol | 2.7.1.48 | CCZ11519.1 or CCZ13740.1 | -
rxn01510_c0: dGTP:cytidine 5'-phosphotransferase | dGTP + Cytidine ⇌ CMP + H+ + dGDP | cytosol | 2.7.1.48 | CCZ11519.1 or CCZ13740.1 | -
rxn01512_c0: ATP:dTDP phosphotransferase | ATP + dTDP → ADP + TTP | cytosol | 2.7.4.6 | - | -
rxn01515_c0: dTTP:cytidine 5'-phosphotransferase | TTP + Cytidine → CMP + H+ + dTDP | cytosol | 2.7.1.48 | CCZ11519.1 or CCZ13740.1 | -
rxn00712_c0: UTP:uridine 5'-phosphotransferase | UTP + Uridine → UDP + H+ + UMP | cytosol | 2.7.1.48 | CCZ11519.1 or CCZ13740.1 | -
rxn00713_c0: GTP:uridine 5'-phosphotransferase | GTP + Uridine → GDP + H+ + UMP | cytosol | 2.7.1.48 | CCZ13740.1 | -
rxn00709_c0: ATP:uridine 5'-phosphotransferase | ATP + Uridine → ADP + H+ + UMP | cytosol | 2.7.1.48 | CCZ13740.1 | -
rxn01128_c0: dATP:cytidine 5'-phosphotransferase | dATP + Cytidine ⇌ CMP + H+ + dADP | cytosol | 2.7.1.48 | CCZ11519.1 or CCZ13740.1 | -
rxn00369_c0: GTP:cytidine 5'-phosphotransferase | GTP + Cytidine → GDP + CMP + H+ | cytosol | 2.7.1.-, 2.7.1.48 | CCZ13740.1 | -
rxn00365_c0: ATP:cytidine 5'-phosphotransferase | ATP + Cytidine → ADP + CMP + H+ | cytosol | 2.7.1.-, 2.7.1.213, 2.7.1.48 | CCZ13740.1 | -
rxn00368_c0: UTP:cytidine 5'-phosphotransferase | UTP + Cytidine → UDP + CMP + H+ | cytosol | 2.7.1.48 | CCZ13740.1 | -
rxn02522_c0: 2',3'-Cyclic UMP 3'-nucleotidohydrolase | 2',3'-Cyclic UMP + H2O → 3'-UMP + H+ | cytosol | 3.1.4.16 | CCZ11966.1 | -
rxn00414_c0: hydrogen-carbonate:L-glutamine amido-ligase (ADP-forming, carbamate-phosphorylating) | H2O + 2 ATP + L-Glutamine + H2CO3 → 2 ADP + Phosphate + L-Glutamate + 2 H+ + Carbamoylphosphate | cytosol | 6.3.5.5 | (CCZ13049.1 or CCZ13048.1) and CCZ13050.1 | -
rxn01018_c0: Carbamoyl-phosphate:L-aspartate carbamoyltransferase | L-Aspartate + Carbamoylphosphate → Phosphate + H+ + N-Carbamoyl-L-aspartate | cytosol | 2.1.3.2 | CCZ11653.1 or CCZ11654.1 | -
rxn01361_c0: (S)-dihydroorotate:NAD+ oxidoreductase | NAD + S-Dihydroorotate ⇌ NADH + H+ + Orotate | cytosol | 1.3.1.14, 1.3.3.2 | CCZ12000.1 or CCZ12001.1 | -
rxn01362_c0: Orotidine-5'-phosphate:diphosphate phospho-alpha-D-ribosyl-transferase | Orotate + PRPP → PPi + H+ + Orotidylic acid | cytosol | 2.4.2.10 | CCZ11074.1 | -
rxn00710_c0: orotidine-5'-phosphate carboxy-lyase (UMP-forming) | Orotidylic acid + H+ → UMP + CO2 | cytosol | 4.1.1.23 | CCZ13682.1 | -
rxn00117_c0: ATP:UDP phosphotransferase | ATP + UDP → ADP + UTP | cytosol | 2.7.4.6 | - | -
rxn00463_c0: Uridine triphosphate pyrophosphohydrolase | H2O + UTP → PPi + 2 H+ + UMP | cytosol | 3.6.1.19, 3.6.1.8 | CCZ12434.1 | -
rxn00412_c0: UTP:L-glutamine amido-ligase (ADP-forming) | H2O + ATP + L-Glutamine + UTP → ADP + Phosphate + L-Glutamate + CTP + 2 H+ | cytosol | 6.3.4.2 | CCZ12884.1 | -
rxn05235_c0: 2'-Deoxyuridine 5'-triphosphate:oxydized-thioredoxin 2'-oxidoreductase | trdrd + CTP → trdox + H2O + dCTP | cytosol | 1.17.4.2 | CCZ11418.1 or CCZ13214.1 | -
rxn05289_c0: NADPH:oxidized-thioredoxin oxidoreductase | NADPH + H+ + trdox ⇌ NADP + trdrd | cytosol | 1.6.4.5, 1.8.1.9 | CCZ13723.1 | -
rxn05236_c0: 2'-Deoxyuridine 5'-triphosphate:oxydized-thioredoxin 2'-oxidoreductase | UTP + trdrd → H2O + dUTP + trdox | cytosol | 1.17.4.2 | CCZ11418.1 or CCZ13214.1 | -
rxn01519_c0: dUTP nucleotidohydrolase | H2O + dUTP → PPi + 2 H+ + dUMP | cytosol | 3.6.1.19, 3.6.1.23 | CCZ12257.1 | -
rxn01521_c0: 2'-Deoxyuridine 5'-monophosphate phosphohydrolase | H2O + dUMP → Phosphate + Deoxyuridine | cytosol | 3.1.3.5 | CCZ11966.1 or CCZ12171.1 or CCZ12172.1 or CCZ12342.1 or CCZ12342.1 | -
rxn01518_c0: ATP:deoxyuridine 5'-phosphotransferase | ATP + Deoxyuridine → ADP + H+ + dUMP | cytosol | 2.7.1.21 | CCZ11995.1 or CCZ13206.1 | -
rxn01520_c0: 5,10-Methylenetetrahydrofolate:dUMP C-methyltransferase | 5-10-Methylenetetrahydrofolate + dUMP → dTMP + Dihydrofolate | cytosol | 2.1.1.45 | CCZ12966.1 | -
rxn01145_c0: Thymidylate 5'-phosphohydrolase | dTMP + H2O → Phosphate + Thymidine | cytosol | 3.1.3.35, 3.1.3.5 | CCZ11966.1 or CCZ12171.1 or CCZ12172.1 or CCZ12342.1 | -
rxn01143_c0: ATP:thymidine 5'-phosphotransferase | ATP + Thymidine → ADP + H+ + dTMP | cytosol | 2.7.1.21 | CCZ11995.1 or CCZ13206.1 | -
rxn01513_c0: ATP:dTMP phosphotransferase | ATP + H+ + dTMP → ADP + dTDP | cytosol | 2.7.4.12, 2.7.4.13, 2.7.4.9 | - | -
rxn01799_c0: deoxyuridine:orthophosphate 2-deoxy-D-ribosyltransferase | Phosphate + Deoxyuridine ⇌ Uracil + deoxyribose-1-phosphate | cytosol | 2.4.2.1, 2.4.2.23, 2.4.2.3 | CCZ12480.1 or CCZ12698.1 | -
rxn00711_c0: UMP:diphosphate phospho-alpha-D-ribosyltransferase | Uracil + PRPP → PPi + H+ + UMP | cytosol | 2.4.2.9 | CCZ12727.1 | -
rxn00367_c0: CTP diphosphohydrolase (diphosphate-forming) | H2O + CTP → PPi + CMP + 2 H+ | cytosol | 3.6.1.-, 3.6.1.65, 3.6.1.8 | CCZ12434.1 | -
rxn00410_c0: UTP:ammonia ligase(ADP-forming) | ATP + NH3 + UTP → ADP + Phosphate + CTP + 2 H+ | cytosol | 6.3.4.2 | CCZ12884.1 | -
rxn01218_c0: 2'-Deoxycytidine 5'-monophosphate phosphohydrolase | H2O + dCMP → Deoxycytidine + Phosphate | cytosol | 3.1.3.-, 3.1.3.5 | CCZ11966.1 or CCZ12171.1 or CCZ12172.1 or CCZ12342.1 | -
rxn01220_c0: ATP:deoxycitidine 5'-phosphotransferase | ATP + Deoxycytidine → ADP + H+ + dCMP | cytosol | 2.7.1.145, 2.7.1.74 | - | -
rxn01217_c0: dCMP aminohydrolase | H2O + H+ + dCMP → dUMP + NH3 | cytosol | 3.5.4.12 | CCZ12490.1 | -